One subsystem of blankName (QuantitativeBiology/ai-hackathon-humangem), a genome-scale metabolic model of Homo sapiens: 78 reactions and 60 genes.

reaction | equation | compartment | EC | gene rule | PMID
L-phenylalanine carboxy-lyase (phenylethylamine-forming) | H+ + phenylalanine => CO2 + phenethylamine | cytosol | 4.1.1.28 | DDC | -
Phenethylamine:oxygen oxidoreductase (deaminating) | H2O + O2 + phenethylamine => H+ + H2O2 + NH3 + phenylacetaldehyde | cytosol | 1.4.3.4, 1.4.3.21 | AOC1 or MAOB or AOC3 or AOC2 or MAOA | -
Phenylacetaldehyde:NAD+ oxidoreductase | H2O + NAD+ + phenylacetaldehyde => 2 H+ + NADH + phenylacetate | cytosol | 1.2.1.5, 1.2.1.39 | ALDH3B1 or ALDH3A1 or ALDH3B2 or ALDH1A3 | 15230339
Aldehyde:NADP+ oxidoreductase | 2 H+ + NADPH + phenylacetate <=> H2O + NADP+ + phenylacetaldehyde | cytosol | 1.2.1.5 | ALDH3B1 or ALDH3A1 or ALDH3B2 or ALDH1A3 | 17379813, 18621017
Formation of Tyraminium | H+ + NADPH + O2 + phenethylamine => H2O + NADP+ + tyramine | cytosol | - | - | 23683503
MAR08535 | PAPS + tyramine => H+ + PAP + tyramine-O-sulfate | cytosol | 2.8.2.1 | SULT1A1 or SULT1A2 or SULT1A4 or SULT1A3 | -
Formation of Dopamine | H+ + NADPH + O2 + tyramine => dopamine + H2O + NADP+ | cytosol | - | - | 23683503
MAR07689 | dopamine + PAPS => dopamine-3-O-sulfate + H+ + PAP | cytosol | 2.8.2.1 | SULT1A1 or SULT1A2 or SULT1A4 or SULT1A3 | -
Dopamine 4-O-Sulfotransferase | dopamine + PAPS => H+ + PAP + Dopamine 4-O-Sulphate | cytosol | 2.8.2.1 | SULT1A1 or SULT1A3 | 23683503
Dopamine 4-O-Glucuronidation | dopamine + UDP-glucuronate => H+ + UDP + Dopamine-4-O-Glucuronide | cytosol | 2.4.1.17 | (CHPF and CHSY1) or CSGALNACT1 or CSGALNACT2 or CHSY3 | 19116261
Dopamine 3-O-Glucuronidation | dopamine + UDP-glucuronate => H+ + UDP + Dopamine-3-O-Glucuronide | cytosol | 2.4.1.17 | (CHPF and CHSY1) or CSGALNACT1 or CSGALNACT2 or CHSY3 | 23683503
Tyrosinase: Dopamine Oxidation | 2 dopamine + O2 => 2 dopamine-O-quinone + 2 H2O | cytosol | 1.14.18.1 | TYR | 10563835
Dopamine-O-Quinone Oxidase | dopamine-O-quinone + H2O2 => H2O + 6-Hydroxydopamine-Quinone | cytosol | - | - | 10563835
Dopamine-O-Quinone Cysteine Addition | cysteine + dopamine-O-quinone => 5-S-Cysteinyldopamine | cytosol | - | - | 9952424
MAR04702 | homogentisate + NADPH + O2 => CO2 + gentisate aldehyde + H2O + NADP+ | cytosol | 4.1.1.- | - | -
Gentisate aldehyde:NAD+ oxidoreductase | gentisate aldehyde + H2O + NAD+ => 2,5-dihydroxybenzoate + 2 H+ + NADH | cytosol | 1.2.1.29 | AOX1 | 11569919, 16143537
MAR04704 | gentisate aldehyde + H2O + O2 => 2,5-dihydroxybenzoate + H+ + H2O2 | cytosol | 1.2.3.1 | AOX1 | 11569919, 16143537
NADPH:oxygen oxidoreductase | H+ + NADPH + O2 => H2O2 + NADP+ | cytosol | 1.11.1.-, 1.6.3.1 | DUOX1 or DUOX2 | -
MAR08094 | noradrenaline + PAPS => H+ + norepinephrine sulfate + PAP | cytosol | - | SULT1A3 | -
methylamine:oxygen oxidoreductase (deaminating) (copper-containing) | H2O + methylamine + O2 => formaldehyde + H+ + H2O2 + NH3 | cytosol | 1.4.3.6, 1.4.3.21, 1.4.3.22 | AOC1 or AOC3 or AOC2 | 11136547, 14715500, 9131641
S-(hydroxymethyl)glutathione formaldehyde-lyase (glutathione-forming) | formaldehyde + GSH <=> hydroxymethylglutathione | cytosol | 4.4.1.22 | HMGCL | -
MAR08530 | formaldehyde + GSH + NAD+ <=> formylglutathione + H+ + NADH | cytosol | 1.1.1.1 | ADHFE1 or ADH6 or ADH1A or ADH7 or ADH1B or ADH5 or ADH4 or ADH1C | -
MAR08534 | PAPS + triiodothyronine => 3,5,3-triiodothyronine-4-sulfate + H+ + PAP | cytosol | 2.8.2.1 | SULT1A1 or SULT1A2 or SULT1A4 or SULT1A3 | -
L-tyrosine,tetrahydrobiopterin:oxygen oxidoreductase(3-hydroxylating) | O2 + tetrahydrobiopterin + tyrosine => 4alpha-hydroxytetrahydrobiopterin + L-dopa | cytosol | 1.14.16.2 | TH | -
3,4-dihydroxy-L-phenylalanine:oxygen oxidoreductase | 2 L-dopa + O2 => 2 H2O + 2 L-dopaquinone | cytosol | 1.14.18.1 | TYR | -
1,2-benzenediol:oxygen oxidoreductase | O2 + 2 tyrosine => 2 L-dopa | cytosol | 1.14.18.1 | TYR | -
MAR08630 | 2 4-coumarate + O2 => 2 caffeate | cytosol | 1.14.18.1 | TYR | -
Tyrosinase | 5,6-dihydroxyindole-2-carboxylate => Melanin | cytosol | - | TYRP1 | 9434945
Steryl-Sulfatase | H2O + 3,3-diiodo-L-thyronine-4-O-sulfate <=> H+ + sulfate + 3,3-diiodo-L-thyronine | Golgi apparatus | 3.1.6.2 | STS | 11861502, 2765556, 3988241, 7263841, 8767510
Steryl-Sulfatase | H2O + 3,5-diiodo-L-thyronine-4-O-sulfate <=> H+ + sulfate + 3,5-diiodo-L-thyronine | Golgi apparatus | 3.1.6.2 | STS | 11861502, 2765556, 3988241, 7263841, 8767510
Steryl-Sulfatase | H2O + 3-monoiodo-L-thyronine-4-O-sulfate <=> H+ + sulfate + 3-monoiodo-L-thyronine | Golgi apparatus | 3.1.6.2 | STS | 11861502, 2765556, 3988241, 7263841, 8767510
Steryl-Sulfatase | H2O + 3,3-diiodo-L-thyronine-4-O-sulfate <=> 3,3-diiodo-L-thyronine + H+ + sulfate | endoplasmic reticulum | 3.1.6.2 | STS | 11861502, 2765556, 3988241, 7263841, 8767510
Steryl-Sulfatase | H2O + 3,5-diiodo-L-thyronine-4-O-sulfate <=> 3,5-diiodo-L-thyronine + H+ + sulfate | endoplasmic reticulum | 3.1.6.2 | STS | 11861502, 2765556, 3988241, 7263841, 8767510
Steryl-Sulfatase | H2O + 3-monoiodo-L-thyronine-4-O-sulfate <=> 3-monoiodo-L-thyronine + H+ + sulfate | endoplasmic reticulum | 3.1.6.2 | STS | 11861502, 2765556, 3988241, 7263841, 8767510
Glucuronosyltransferase | UDP-glucuronate + 3,5,3,5-Tetraiodothyroacetate => H+ + UDP + 3,5,3,5-Tetraiodothyroacetate-Beta-D-Glucuronoside | cytosol | 2.4.1.17 | UGT1A1 | 3090812, 7364927, 8070342, 9633995
Glucuronosyltransferase | UDP-glucuronate + 3,5,3,5-Tetraiodothyroacetate => H+ + UDP + 3,5,3,5-Tetraiodothyroacetate-Beta-D-Glucuronoside | endoplasmic reticulum | 2.4.1.17 | UGT2B10 or UGT2B28 or UGT2B4 or UGT1A6 or UGT2B7 or UGT2B15 or UGT2B17 or UGT2B11 or UGT1A5 or UGT1A9 or UGT1A1 or UGT1A10 or UGT1A3 or UGT1A7 or UGT1A4 | 3090812, 7364927, 8070342, 9633995
Glucuronosyltransferase | UDP-glucuronate + 3,3,5-Triiodothyroacetate => H+ + UDP + 3,3,5-Triiodothyroacetate-Beta-D-Glucuronoside | cytosol | 2.4.1.17 | UGT1A1 | 2229315, 8070342, 9633995
Glucuronosyltransferase | UDP-glucuronate + 3,3,5-Triiodothyroacetate => H+ + UDP + 3,3,5-Triiodothyroacetate-Beta-D-Glucuronoside | endoplasmic reticulum | 2.4.1.17 | UGT2B10 or UGT2B28 or UGT2B4 or UGT1A6 or UGT2B7 or UGT2B15 or UGT2B17 or UGT2B11 or UGT1A5 or UGT1A9 or UGT1A1 or UGT1A10 or UGT1A3 or UGT1A7 or UGT1A4 | 2229315, 8070342, 9633995
Glucuronosyltransferase | UDP-glucuronate + 3,5,3-Triiodothyroacetate => H+ + UDP + 3,5,3-Triiodothyroacetate-Beta-D-Glucuronoside | cytosol | 2.4.1.17 | UGT1A1 | 2229315, 8070342, 9633995
Glucuronosyltransferase | UDP-glucuronate + 3,5,3-Triiodothyroacetate => H+ + UDP + 3,5,3-Triiodothyroacetate-Beta-D-Glucuronoside | endoplasmic reticulum | 2.4.1.17 | UGT2B10 or UGT2B28 or UGT2B4 or UGT1A6 or UGT2B7 or UGT2B15 or UGT2B17 or UGT2B11 or UGT1A5 or UGT1A9 or UGT1A1 or UGT1A10 or UGT1A3 or UGT1A7 or UGT1A4 | 2229315, 8070342, 9633995
Glucuronosyltransferase | UDP-glucuronate + 3,5-Diiodothyroacetate => H+ + UDP + 3,5-Diiodothyroacetate-Beta-D-Glucuronoside | cytosol | 2.4.1.17 | UGT1A1 | 2627761, 7410532, 8070342, 9633995
Glucuronosyltransferase | UDP-glucuronate + 3,5-Diiodothyroacetate => H+ + UDP + 3,5-Diiodothyroacetate-Beta-D-Glucuronoside | endoplasmic reticulum | 2.4.1.17 | UGT2B10 or UGT2B28 or UGT2B4 or UGT1A6 or UGT2B7 or UGT2B15 or UGT2B17 or UGT2B11 or UGT1A5 or UGT1A9 or UGT1A1 or UGT1A10 or UGT1A3 or UGT1A7 or UGT1A4 | 2627761, 7410532, 8070342, 9633995
Glutathione Transferase | GSH + L-dopaquinone <=> 5-S-glutathionyl-L-dopa | peroxisome | 2.5.1.18 | GSTK1 | 10903891
Glutathione Transferase | GSH + adrenochrome <=> 5-S-glutathionyl-adrenochrome hydroquinone | peroxisome | 2.5.1.18 | GSTK1 | 9038184, 9164836
Glutathione Transferase | GSH + noradrenochrome <=> 5-S-glutathionyl-noradrenochrome hydroquinone | peroxisome | 2.5.1.18 | GSTK1 | 9038184, 9164836
Glutathione Transferase | GSH + L-dopachrome <=> 5-S-glutathionyl-dopachrome hydroquinone | peroxisome | 2.5.1.18 | GSTK1 | 10903891
Glutathione Transferase | GSH + dopaminochrome <=> 5-S-glutathionyl-aminochrome reduced | peroxisome | 2.5.1.18 | GSTK1 | 10783391, 12042665, 12618591, 12720545, 14742434, 1885604, 2034681, 2345169, 7587384, 7789971, 8276420, 8307579, 8473333, 8617495, 8703034, 9278457, 9396740, 9417084, 9480897, 9503014
Peroxidase | H2O2 + dopamine => 2 H2O + dopamine-O-quinone | lysosome | 1.11.1.7 | MPO or PRDX6 | 9164836
Peroxidase | H2O2 + dopamine => 2 H2O + dopamine-O-quinone | peroxisome | 1.11.1.7 | - | 9164836
Glutathione Transferase | GSH + dopamine-O-quinone <=> 5-S-glutathionyl-dopamine | peroxisome | 2.5.1.18 | GSTK1 | 10903891, 9164836
Tyrosinase | O2 + hordenine => H2O + N,N-dimethyldopaminequinone | Golgi apparatus | 1.14.18.1 | TYR | 10620346
Tyrosinase | O2 + hordenine => H2O + N,N-dimethyldopaminequinone | lysosome | 1.14.18.1 | TYR | 10620346
Methionine Synthase | noradrenaline => 5 H+ + noradrenochrome | endoplasmic reticulum | 2.1.1.13 | - | -
Acetylation of Tyrosine | acetyl-CoA + tyrosine => CoA + H+ + N-Acetyl-Tyrosine | mitochondria | 2.3.1.1 | - | 7705801, 2507878, 11005799
Alternative Route for Formation of Succinylacetone, from Fumarylacetoacetate | fumarylacetoacetate + H+ + NADH => NAD+ + Succinyl-Acetoacetate | cytosol | - | - | 270706, 8790725, 12052898, 16448836, 7246125, 8776026
Alternative Route for Formation of Succinylacetone, from Succinyl-Acetoacetate | H+ + Succinyl-Acetoacetate => CO2 + Succinylacetone | cytosol | - | - | 270706, 8790725, 12052898, 16448836, 7246125, 8776026
Alternative Route for Formation of Succinylacetone, from Maleylacetoacetate | 4-maleylacetoacetate + H+ + NADH => NAD+ + Succinyl-Acetoacetate | cytosol | - | - | 270706, 8790725, 12052898, 16448836, 7246125, 8776026
Formation of Vanilpyruvic Acid from Vanilalanine | 3-O-methyldopa + AKG <=> glutamate + Vanilpyruvic Acid | cytosol | 2.6.1.2 | GPT2 or GPT | -
Formation of Vanil-Lactate | H+ + NADH + Vanilpyruvic Acid <=> NAD+ + Vanil-Lactate | cytosol | - | - | -
Acetylation of 3-Methoxy-Tyrosine | acetyl-CoA + 3-O-methyldopa => CoA + H+ + N-Acetylvanilalanine | mitochondria | - | - | -
3, 4-Dihydroxyphenylethanol:NADP+ Reductase | 3,4-dihydroxyphenylacetaldehyde + H+ + NADPH => NADP+ + 3,4-Dihydroxyphenylethanol | cytosol | 1.1.1.2 | AKR1A1 | 10797558
Gamma-Glutamyltransferase | H2O + 5-S-glutathionyl-L-dopa <=> glutamate + 5-S-Cysteinylglycine Dopa | extracellular | 2.3.2.2 | GGT5 | 9195564
Cysteinylglycine Dipeptidase | H2O + 5-S-Cysteinylglycine Dopa => glycine + 5-S-cysteinyldopa | extracellular | - | - | 9195564
Phenylacetaldehyde:NAD+ oxidoreductase | H2O + NAD+ + phenylacetaldehyde => 2 H+ + NADH + phenylacetate | mitochondria | 1.2.1.5, 1.2.1.39 | ALDH3B1 or ALDH3A1 or ALDH3B2 or ALDH1A3 | 15230339
Aldehyde:NADP+ oxidoreductase | 2 H+ + NADPH + phenylacetate <=> H2O + NADP+ + phenylacetaldehyde | mitochondria | 1.2.1.5 | ALDH3B1 or ALDH3A1 or ALDH3B2 or ALDH1A3 | 17379813, 18621017
iodide:hydrogen-peroxide oxidoreductase | 2 H+ + H2O2 + 2 iodide => 2 H2O + iodine | cytosol | 1.11.1.8 | TPO | -
MAR08543 | 3-iodo-L-tyrosine + iodine => 3,5-diiodo-L-tyrosine + H+ + iodide | cytosol | 1.11.1.8 | TPO | -
MAR08544 | iodine + tyrosine => 3-iodo-L-tyrosine + H+ + iodide | cytosol | 1.11.1.8 | TPO | -
MAR08533 | 2 2-carboxy-2,3-dihydro-5,6-dihydroxyindole + O2 => 2 H2O + 2 L-dopachrome | cytosol | 1.14.18.1 | TYR | -
MAR03599 | H+ + L-dopachrome + NADH <=> 2-carboxy-2,3-dihydro-5,6-dihydroxyindole + NAD+ | cytosol | - | - | 11744399
L-Dopachrome Decarboxylation | H+ + L-dopachrome => CO2 + dopaminochrome | cytosol | - | - | 23683503
2, 3-Dihydro-1H-Indole-5, 6-Dione Tautomerization | 2,3-Dihydro-1H-Indole-5,6-Dione <=> dopaminochrome | cytosol | - | - | -
Tyrosinase: 5, 6-Dihydroxyindole Oxygen Oxidoreductase | 2 dopaminochrome + O2 => 2 H2O + 2 indole-5,6-quinone | cytosol | 1.14.18.1 | TYR | 24548101
MAR08540 | 5,6-dihydroxyindole-2-carboxylate + O2 + indole-5,6-quinone => H2O + eumelanin | cytosol | - | - | -
Leukoaminochrome Autoxidation | leukoaminochrome + O2 => H2O2 + 2,3-Dihydro-1H-Indole-5,6-Dione | cytosol | - | - | 22966478
Dt-Diaphorase: NADP Quinone Oxireductase | H+ + NADPH + 2,3-Dihydro-1H-Indole-5,6-Dione => leukoaminochrome + NADP+ | cytosol | - | NQO1 | 22966478
Dt-Diaphorase: NAD Quinone Oxireductase | H+ + NADH + 2,3-Dihydro-1H-Indole-5,6-Dione => leukoaminochrome + NAD+ | cytosol | - | NQO1 | 22966478
2, 3-Dihydro-1H-Indole-5, 6-Dione Glutathione Conjugation | GSH + 2,3-Dihydro-1H-Indole-5,6-Dione <=> 4-S-Glutathionyl-5,6-Dihydroxyindoline | cytosol | 2.5.1.18 | GSTM2 | 24548101

Genes: HMGCL, DDC, AOC1, MAOB, AOC3, AOC2, MAOA, ALDH3B1, ALDH3A1, ALDH3B2, ALDH1A3, AOX1, TPO, SULT1A1, SULT1A2, SULT1A4, SULT1A3, DUOX1, DUOX2, ADHFE1, ADH6, ADH1A, ADH7, ADH1B, ADH5, ADH4, ADH1C, TYR, TH, TYRP1, STS, UGT1A1, UGT2B10, UGT2B28, UGT2B4, UGT1A6, UGT2B7, UGT2B15, UGT2B17, UGT2B11, UGT1A5, UGT1A9, UGT1A10, UGT1A3, UGT1A7, UGT1A4, GSTK1, MPO, PRDX6, GPT2, GPT, CHPF, CHSY1, CSGALNACT1, CSGALNACT2, CHSY3, AKR1A1, GGT5, NQO1, GSTM2

Subsystem: Tyrosine metabolism